AGORA2 Salmonella enterica subsp enterica serovar Enteritidis str 648901 1 17: Ascorbate and aldarate metabolism
Organism: Salmonella enterica subsp enterica serovar Enteritidis str 648901 1 17
9 reactions and 14 genes.

reaction | equation | compartment | EC | gene rule | PMID
2-Dehydro-3-deoxy-L-arabinonate hydro-lyase | 2-Dehydro-3-deoxy-L-pentonate → 2,5-Dioxopentanoate + H2O | cytosol | 4.2.1.43 | SEEE1616_RS43325 or WP_000048160.1 | -
L-ascorbate 6-phosphate lactonase | L-ascorbate-6-phosphate + H2O → 3-keto-L-gulonate-6-phosphate + H+ | cytosol | 3.1.1.- | SEEE1616_RS45505 | -
galactarate dehydratase | D-Galactarate → 5-Dehydro-4-deoxy-D-glucarate + H2O | cytosol | 4.2.1.42 | (WP_000739136.1 or SEEE1616_RS35740) or (WP_000822143.1 or SEEE1616_RS34555 or SEEE1616_RS43230) | -
5-Dehydro-4-deoxy-D-glucarate hydro-lyase (decarboxylating), irreversible | 5-Dehydro-4-deoxy-D-glucarate + H+ → 2,5-Dioxopentanoate + CO2 + H2O | cytosol | - | WP_000565913.1 | -
5-dehydro-4-deoxyglucarate aldolase | 5-Dehydro-4-deoxy-D-glucarate → 2-Hydroxy-3-oxopropanoate + Pyruvate | cytosol | 4.1.2.20 | SEEE1616_RS35745 | -
2-dehydro-3-deoxyglucarate aldolase (EC 4.1.2.20) | 2-Hydroxy-3-oxopropanoate + Pyruvate ⇌ 2-Dehydro-3-deoxy-D-glucarate | cytosol | 4.1.2.20 | SEEE1616_RS35745 | -
glucarate dehydratase | D-glucarate(2-) → 5-Dehydro-4-deoxy-D-glucarate + H2O | cytosol | 4.2.1.40 | WP_000107113.1 or SEEE1616_RS37150 or WP_071527107.1 | -
D-glucarate hydro-lyase | D-glucarate(2-) → 2-Dehydro-3-deoxy-D-glucarate + H2O | cytosol | 4.2.1.40 | WP_000107113.1 or SEEE1616_RS37150 or WP_071527107.1 | -
L-Gulono-1,4-lactone lactonohydrolase | L-gulono-1,4-lactone + H2O ⇌ L-gulonate + H+ | cytosol | - | WP_000560527.1 | -

Genes: SEEE1616_RS43325, WP_000048160.1, SEEE1616_RS35745, SEEE1616_RS45505, WP_000565913.1, WP_000739136.1, SEEE1616_RS35740, WP_000822143.1, SEEE1616_RS34555, SEEE1616_RS43230, WP_000107113.1, SEEE1616_RS37150, WP_071527107.1, WP_000560527.1